Organism: Homo sapiens
Category: Metabolite Pathway / Metabolic

Reactions:
1. NADH + Dihydroxyacetone phosphate + Hydrogen Ion => NAD + Glycerol 3-phosphate; catalysed by Glycerol-3-phosphate dehydrogenase [NAD(+)], cytoplasmic (GPD1)
2. Eicosanoyl-CoA + Glycerol 3-phosphate => Coenzyme A + LPA(20:0/0:0); catalysed by Glycerol-3-phosphate acyltransferase 1, mitochondrial (GPAM)
3. LPA(20:0/0:0) + Myristoleoyl-CoA => Coenzyme A + PA(20:0/14:1(9Z)); catalysed by 1-acyl-sn-glycerol-3-phosphate acyltransferase alpha (AGPAT1)
4. Water + PA(20:0/14:1(9Z)) => DG(20:0/14:1(9Z)/0:0) + Phosphate; catalysed by Phosphatidate phosphatase LPIN1 (LPIN1)
5. Eicosanoyl-CoA + DG(20:0/14:1(9Z)/0:0) => Coenzyme A + TG(20:0/14:1(9Z)/20:0); catalysed by Diacylglycerol O-acyltransferase 1 (DGAT1)

Linked pathways:
Glycolysis via Dihydroxyacetone phosphate

Proteins:
Glycerol-3-phosphate acyltransferase 1, mitochondrial (GPAM, Q9HCL2); Glycerol-3-phosphate dehydrogenase [NAD(+)], cytoplasmic (GPD1, P21695); 1-acyl-sn-glycerol-3-phosphate acyltransferase alpha (AGPAT1, Q99943); Diacylglycerol O-acyltransferase 1 (DGAT1, O75907); Phosphatidate phosphatase LPIN1 (LPIN1, Q14693)

Metabolites:
Coenzyme A; DG(20:0/14:1(9Z)/0:0); Dihydroxyacetone phosphate; Eicosanoyl-CoA; Glycerol 3-phosphate; Hydrogen Ion; LPA(20:0/0:0); Myristoleoyl-CoA; NAD; NADH; PA(20:0/14:1(9Z)); Phosphate; TG(20:0/14:1(9Z)/20:0); Water

Summary:
A triglyceride (TG, triacylglycerol, TAG, or triacylglyceride) is an ester derived from glycerol and three fatty acids. Triglycerides are the main constituents of body fat in humans and other animals, as well as vegetable fat. They are also present in the blood to enable the bidirectional transference of adipose fat and blood glucose from the liver, and are a major component of human skin oils. (Wikipedia) De novo biosynthesis of triglycerides is also known as the phosphatidic acid pathway, and it is mainly associated with the liver and adipose tissue. All membrane-localized enzymes are coloured dark green in the image. First, dihydroxyacetone phosphate (or glycerone phosphate) from glycolysis is used by the cytosolic enzyme glycerol-3-phosphate dehydrogenase [NAD(+)] to synthesize sn-glycerol 3-phosphate. Second, the mitochondrial outer membrane enzyme glycerol-3-phosphate acyltransferase esterifies an acyl-group to the sn-1 position of sn-glycerol 3-phosphate to form 1-acyl-sn-glycerol 3-phosphate (lysophosphatidic acid or LPA). The next three steps are localized to the endoplasmic reticulum membrane. The enzyme 1-acyl-sn-glycerol-3-phosphate acyltransferase converts LPA into phosphatidic acid (1,2-diacyl-sn-glycerol 3-phosphate) by esterifying an acyl-group to the sn-2 position of the glycerol backbone. Next, magnesium-dependent phosphatidate phosphatase catalyzes the conversion of phosphatidic acid into diacylglycerol. Last, the enzyme diacylglycerol O-acyltransferase synthesizes triacylglycerol from diacylglycerol and a fatty acyl-CoA.

References:
PMID 18238778, PMID 21873652, PMID 16214399, PMID 8944226, PMID 24549054, PMID 7772607, PMID 14702039, PMID 17974005

Pathway: De Novo Triacylglycerol Biosynthesis TG(20:0/14:1(9Z)/20:0) (SMP0019021, PW019896)